One subsystem of AGORA2 Salmonella enterica subsp enterica serovar Enteritidis str 17927, a genome-scale metabolic model of Salmonella enterica subsp enterica serovar Enteritidis str 17927, version 2.01: 4 reactions and 7 genes.

- (R)-5-Diphosphomevalonate + ATP => ADP + CO2 + Isopentenyl diphosphate + phosphate in the cytosol. Diphosphomevalonate Decarboxylase, Cytosol, encoded by WP_000137619.1. MetaNetX MNXR68753.
- Isopentenyl diphosphate <=> Dimethylallyl diphosphate in the cytosol. Isopentenyl-Diphosphate D-Isomerase (EC 5.3.3.2), encoded by SEEE7927_RS36350 or WP_000133994.1. Rhea 23287; KEGG R01123; MetaNetX MNXR100796.
- Farnesyl diphosphate <=> alpha-Farnesene + Diphosphate in the cytosol. (2E,6E)-farnesyl-diphosphate diphosphate-lyase(alpha-farnesene-forming), encoded by WP_001713634.1 or SEEE7927_RS32770.
- ATP + (R)-mevalonate => (R)-5-phosphonatomevalonate(3-) + ADP + H+ in the cytosol. Mevalonate Kinase (ATP) Cytosol, encoded by SEEE7927_RS40320 or WP_001219273.1. MetaNetX MNXR3507.

Subsystem: Squalene and cholesterol synthesis